One subsystem of miBC2022_Pumilibacter_muris_CLA_AA_M08-draft (thh32/MiMiC2), a genome-scale metabolic model of an organism or community that the file does not name: 7 reactions and 1 gene.

reaction | equation | compartment | EC | gene rule | PMID
pyruvate:pyruvate acetaldehydetransferase (decarboxylating) | 2 Pyruvate + H+ → CO2 + ALCTT | cytosol | 2.2.1.6, 4.1.3.18 | NODE_5_length_212698_cov_356.816241_45342_46994 | -
2-Acetolactate pyruvate-lyase (carboxylating) | ALCTT + TPP ⇌ Pyruvate + 2-Hydroxyethyl-ThPP | cytosol | 2.2.1.6, 4.1.3.18 | NODE_5_length_212698_cov_356.816241_45342_46994 | -
pyruvate:thiamin diphosphate acetaldehydetransferase (decarboxylating) | Pyruvate + H+ + TPP → CO2 + 2-Hydroxyethyl-ThPP | cytosol | 2.2.1.6, 4.1.3.18 | NODE_5_length_212698_cov_356.816241_45342_46994 | -
(S)-2-Aceto-2-hydroxybutanoate pyruvate-lyase (carboxylating) | 2-Hydroxyethyl-ThPP + 2-Oxobutyrate ⇌ TPP + 2-Aceto-2-hydroxybutanoate | cytosol | 2.2.1.6, 4.1.3.18 | NODE_5_length_212698_cov_356.816241_45342_46994 | -
(S)-2-Acetolactate pyruvate-lyase (carboxylating) | TPP + (2S)-2-hydroxy-2-methyl-3-oxobutanoate ⇌ Pyruvate + 2-Hydroxyethyl-ThPP | cytosol | 2.2.1.6, 4.1.3.18 | NODE_5_length_212698_cov_356.816241_45342_46994 | -
pyruvate:2-oxobutanoate acetaldehydetransferase (decarboxylating) | Pyruvate + H+ + 2-Oxobutyrate → CO2 + 2-Aceto-2-hydroxybutanoate | cytosol | 2.2.1.6, 4.1.3.18 | NODE_5_length_212698_cov_356.816241_45342_46994 | -
pyruvate:pyruvate acetaldehydetransferase (decarboxylating) | 2 Pyruvate + H+ → CO2 + (2S)-2-hydroxy-2-methyl-3-oxobutanoate | cytosol | 2.2.1.6, 4.1.3.18 | NODE_5_length_212698_cov_356.816241_45342_46994 | -

Subsystem: pyruvate fermentation to (S)-acetoin